One subsystem of halo_keggmodel_10 (Halo-GEM), a genome-scale metabolic model of an organism that the file does not name: 8 reactions and 10 genes.

1. 4-hydroxy-4-methyl-2-oxoglutarate pyruvate-lyase (pyruvate-forming), EC 4.1.3.17
   Parapyruvate <=> 2 Pyruvate  (system)
   Genes: g3687
   Note: Included by getKEGGModelFromOrganism (using HMMs)

2. pyruvate:pyruvate acetaldehydetransferase (decarboxylating);, EC 2.2.1.6
   CO2 + (S)-2-Acetolactate <=> 2 Pyruvate  (system)
   Genes: g1284 or g1283
   Note: Included by getKEGGModelFromOrganism (using HMMs)

3. (2R,3S)-3-methylmalate:NAD+ oxidoreductase, EC 1.1.1.85
   NADH + CO2 + H+ + 2-Oxobutanoate <=> NAD+ + D-erythro-3-Methylmalate  (system)
   Genes: g1020 or g3631
   Note: Included by getKEGGModelFromOrganism (using HMMs)

4. 2-methylmaleate hydratase;, EC 4.2.1.35
   H2O + 2-Methylmaleate <=> D-erythro-3-Methylmalate  (system)
   Genes: g3629 or g3630
   Note: Included by getKEGGModelFromOrganism (using HMMs)

5. Itaconate:CoA ligase (ADP-forming), EC 6.2.1.5
   ATP + CoA + Itaconate <=> ADP + Orthophosphate + Itaconyl-CoA  (system)
   Genes: g3035 or g3034
   Note: Included by getKEGGModelFromOrganism (using HMMs)

6. succinyl-CoA:itaconate CoA-transferase, EC 2.8.3.-
   Succinyl-CoA + Itaconate <=> Succinate + Itaconyl-CoA  (system)
   Genes: g2670
   Note: Included by getKEGGModelFromOrganism (using HMMs)

7. succinyl-CoA:(S)-citramalate CoA-transferase, EC 2.8.3.22
   Succinyl-CoA + (S)-2-Methylmalate <=> Succinate + (3S)-Citramalyl-CoA  (system)
   Genes: g2670
   Note: Included by getKEGGModelFromOrganism (using HMMs)

8. (R)-2-Methylmalate hydro-lyase (2-methylmaleate-forming), EC 4.2.1.35
   (R)-2-Methylmalate <=> H2O + 2-Methylmaleate  (system)
   Genes: g3629 or g3630
   Note: Included by getKEGGModelFromOrganism (using HMMs)

Subsystem: C5-Branched dibasic acid metabolism